A KEGG organism pathway
Organism: Alteromonas sp. Mex14 (Prokaryotes > Bacteria > other Gammaproteobacteria > Alteromonas)
The steps and any description are KEGG's general ones. This genome's genes are matched to them by orthology.
Only part of this genome's gene assignments is listed here.

Reactions
L-Asparagine => L-Aspartate. L-Asparagine + H2O <=> L-Aspartate + Ammonia (R00485, EC 3.5.1.1). Catalysed by L-asparaginase / beta-aspartyl-peptidase: BM527_07990.
Glycine <=> L-Serine. 5,10-Methylenetetrahydrofolate + Glycine + H2O <=> Tetrahydrofolate + L-Serine (R00945, EC 2.1.2.1). Catalysed by glycine hydroxymethyltransferase: glyA (BM527_12415).

Name of this pathway: Cyanoamino acid metabolism - Alteromonas sp. Mex14
KEGG pathway altm00460
Class: Metabolism > Metabolism of other amino acids
